1287308.0 (lanl/friendlyNets): Propanoate metabolism
Organism: Mesorhizobium sp. LSHC440B00
5 reactions and 10 genes.
The model file names no subsystems; reactions are grouped by the subsystem or pathway that their identifiers have in BiGG, VMH, KEGG or MetaCyc, so a group may be only a fragment of its pathway.

- Propionyladenylate + CoA => AMP + H+ + Propionyl-CoA in the cytosol. Propionyladenylate:CoA propionyltransferase (EC 6.2.1.1, 6.2.1.17), encoded by ESX30638.1 or ESX27996.1.
- H2O + Oxaloacetate + Propionyl-CoA => 2-Methylcitrate + CoA + H+ in the cytosol. propanoyl-CoA:oxaloacetate C-propanoyltransferase (thioester-hydrolysing, 1-carboxyethyl-forming) (EC 2.3.3.5, 4.1.3.31), encoded by ESX25479.1.
- Propanal + NADH + H+ <=> Optal + NAD in the cytosol. Propane-1,3-diol:NAD+ 1-oxidoreductase (EC 1.1.1.1, 1.1.1.202), encoded by ESX28852.1 or ESX24222.1 or ESX29766.1 or ESX24237.1 or ESX25904.1 or ESX31905.1.
- Acetate + Acetoacetyl-CoA <=> Acetyl-CoA + Acetoacetate in the cytosol. Acetoacetyl-CoA:acetate CoA-transferase (EC 2.8.3.-, 2.8.3.8), encoded by ESX31923.1 or ESX31923.1.
- CoA + 2-Oxobutyrate + 2 Oxidizedferredoxin => CO2 + H+ + Propionyl-CoA + 2 Reducedferredoxin in the cytosol. 2-oxobutanoate:ferredoxin 2-oxidoreductase (CoA-propanoylating) (EC 1.2.7.1, 1.2.7.2), no gene assigned.